Pyrimidine synthesis in Escherichia coli O104 H4 str 11 02093
Subsystem of AGORA2 Escherichia coli O104 H4 str 11 02093, a genome-scale metabolic model of Escherichia coli O104 H4 str 11 02093, version 2.01. It holds 23 reactions and 22 genes.

- 2 ATP + L-glutamine + H2O + Bicarbonate => 2 ADP + Carbamoyl phosphate + L-glutamate + 2 H+ + phosphate in the cytosol. Carbamoyl-Phosphate Synthase (Glutamine-Hydrolysing) (EC 6.3.5.5), encoded by 1240771.3.2258_4.peg or 1240771.3.2259_1.peg. Rhea 18636; KEGG R00575; MetaNetX MNXR96485.
- L-aspartate + Carbamoyl phosphate => N-Carbamoyl-L-aspartate + H+ + phosphate in the cytosol. aspartate carbamoyltransferase (EC 2.1.3.2), encoded by 1240771.3.2033_5.peg. Rhea 20016; KEGG R01397; MetaNetX MNXR96080.
- (S)-dihydroorotate + H2O <=> N-Carbamoyl-L-aspartate + H+ in the cytosol. Dihydroorotase (EC 3.5.2.3), encoded by 1240771.3.116_6.peg. Rhea 24299; KEGG R01993; MetaNetX MNXR97428.
- ATP + L-glutamine + H2O + UTP => ADP + CTP + L-glutamate + 2 H+ + phosphate in the cytosol. CTP Synthase (Glutamine) (EC 6.3.4.2), encoded by 1240771.3.5227_19.peg. Rhea 26429; KEGG R00573; MetaNetX MNXR96945.
- (S)-dihydroorotate + Ubiquinone-8 => Orotate + Ubiquinol-8 in the cytosol. dihydoorotic acid dehydrogenase (quinone8) (EC 1.3.5.2), encoded by 1240771.3.3261_12.peg. MetaNetX MNXR68704.
- Orotate + 5-Phospho-alpha-D-ribose 1-diphosphate => Orotidine 5-phosphate + Diphosphate in the cytosol. Orotidine-5-phosphate pyrophosphate phosphoribosyltransferase (EC 2.4.2.10), encoded by 1240771.3.1070_13.peg. MetaNetX MNXR69599.
- H+ + Orotidine 5-phosphate => CO2 + UMP in the cytosol. Orotidine-5-Phosphate Decarboxylase (EC 4.1.1.23), encoded by 1240771.3.1773_14.peg. Rhea 11599; KEGG R00965; MetaNetX MNXR102190.
- (S)-dihydroorotate + Menaquinone 8 => Menaquinol 8 + Orotate in the cytosol. dihydroorotic acid (menaquinone-8) (EC 1.3.5.2), encoded by 1240771.3.3261_12.peg. MetaNetX MNXR26702.
- ATP + Uridine => ADP + H+ + UMP in the cytosol. Uridine Kinase (ATP:Uridine) (EC 2.7.1.213, 2.7.1.48), encoded by BAE58_RS22595 or WP_001295424.1 or (BAE58_RS26345 or WP_000808376.1). KEGG R00964; MetaNetX MNXR105162.
- Cytidine + dCTP => CMP + dCDP + H+ in the cytosol. cytidine kinase (dCTP:Cytidine) (EC 2.7.1.48), encoded by BAE58_RS22595 or (WP_000808376.1 or BAE58_RS26345). MetaNetX MNXR73903.
- Cytidine + dUTP => CMP + dUDP + H+ in the cytosol. cytidine kinase (dUTP:Cytidine) (EC 2.7.1.48), encoded by BAE58_RS22595 or (WP_000808376.1 or BAE58_RS26345). MetaNetX MNXR73904.
- Cytidine + dATP => CMP + dADP + H+ in the cytosol. cytidine kinase (dATP:Cytidine) (EC 2.7.1.48), encoded by BAE58_RS22595 or (WP_000808376.1 or BAE58_RS26345). MetaNetX MNXR59265.
- Cytidine + dGTP => CMP + dGDP + H+ in the cytosol. cytidine kinase (dGTP:Cytidine) (EC 2.7.1.48), encoded by BAE58_RS22595 or (BAE58_RS26345 or WP_000808376.1). MetaNetX MNXR73843.
- Cytidine + dTTP => CMP + dTDP + H+ in the cytosol. cytidine kinase (dTTP:Cytidine) (EC 2.7.1.48), encoded by BAE58_RS22595 or (WP_000808376.1 or BAE58_RS26345). MetaNetX MNXR73844.
- GTP + Uridine => GDP + H+ + UMP in the cytosol. uridine kinase (GTP:Uridine) (EC 2.7.1.48), encoded by BAE58_RS22595 or WP_001295424.1 or (WP_000808376.1 or BAE58_RS26345). KEGG R00968; MetaNetX MNXR105163.
- ITP(3-) + Uridine => H+ + IDP(3-) + UMP in the cytosol. uridine kinase (ITP:Uridine) (EC 2.7.1.48), encoded by BAE58_RS22595 or WP_001295424.1 or (BAE58_RS26345 or WP_000808376.1). KEGG R00970; MetaNetX MNXR105164.
- Uridine + UTP => H+ + UDP + UMP in the cytosol. uridine kinase (UTP:Uridine) (EC 2.7.1.48), encoded by BAE58_RS22595 or (WP_000808376.1 or BAE58_RS26345). MetaNetX MNXR73712.
- dCTP + Uridine => dCDP + H+ + UMP in the cytosol. uridine kinase (dCTP:Uridine) (EC 2.7.1.48), encoded by BAE58_RS22595 or (BAE58_RS26345 or WP_000808376.1). MetaNetX MNXR73895.
- dUTP + Uridine => dUDP + H+ + UMP in the cytosol. uridine kinase (dUTP:Uridine) (EC 2.7.1.48), encoded by BAE58_RS22595 or (BAE58_RS26345 or WP_000808376.1). MetaNetX MNXR73896.
- dATP + Uridine => dADP + H+ + UMP in the cytosol. uridine kinase (dATP:Uridine) (EC 2.7.1.48), encoded by BAE58_RS22595 or (BAE58_RS26345 or WP_000808376.1). MetaNetX MNXR59266.
- dGTP + Uridine => dGDP + H+ + UMP in the cytosol. uridine kinase (dGTP:Uridine) (EC 2.7.1.48), encoded by BAE58_RS22595 or (WP_000808376.1 or BAE58_RS26345). MetaNetX MNXR73814.
- dTTP + Uridine => dTDP + H+ + UMP in the cytosol. uridine kinase (dTTP:Uridine) (EC 2.7.1.48), encoded by BAE58_RS22595 or (BAE58_RS26345 or WP_000808376.1). MetaNetX MNXR73845.
- alpha-D-Ribose 5-phosphate + uracil <=> H2O + Pseudouridine 5-phosphate in the cytosol. yUMP synthetase (EC 4.2.1.70), encoded by (BAE58_RS23840 and BAE58_RS02645) or (BAE58_RS23195 and BAE58_RS11415 and (BAE58_RS00635 or WP_000846343.1) and BAE58_RS00885 and (BAE58_RS25365 or WP_000079112.1) and BAE58_RS08750). MetaNetX MNXR70083.